One subsystem of The Consensus Genome-Scale Metabolic Model of Yeast (hongzhonglu/digital_cell_course), a genome-scale metabolic model of Saccharomyces cerevisiae S288C: 200 reactions and 90 genes.

1. ATPase, cytosolic, EC 3.6.1.5, 3.6.3.6
   ATP [cytoplasm] + H2O [cytoplasm] → ADP [cytoplasm] + H+ [extracellular] + phosphate [cytoplasm]
   Genes: (PMP1 and PMP2 and PMA1) or (PMP1 and PMP2 and PMA2) or YND1
   Evidence: PMID 10409709

2. (R)-mevalonate transport
   (R)-mevalonate [extracellular] ⇌ (R)-mevalonate [cytoplasm]
   Genes: AQR1 or JEN1
   Evidence: PMID 15215118

3. (R,R)-butanediol transport
   (R,R)-2,3-butanediol [cytoplasm] ⇌ (R,R)-2,3-butanediol [extracellular]
   Evidence: PMID 10938079

4. 2-methylbutyl transport
   2-methylbutyl acetate [cytoplasm] → 2-methylbutyl acetate [extracellular]
   Evidence: PMID 10653746

5. 4-aminobutyrate transport
   gamma-aminobutyrate [extracellular] + H+ [extracellular] → gamma-aminobutyrate [cytoplasm] + H+ [cytoplasm]
   Genes: UGA4 or PUT4

6. 5-formyltetrahydrofolic acid transport
   5-formyltetrahydrofolic acid [extracellular] ⇌ 5-formyltetrahydrofolic acid [cytoplasm]
   Evidence: PMID 8573145

7. acetic ester transport
   ethyl acetate [cytoplasm] → ethyl acetate [extracellular]
   Evidence: PMID 10653746

8. adenosine transport
   adenosine [extracellular] + H+ [extracellular] → adenosine [cytoplasm] + H+ [cytoplasm]
   Genes: FUN26
   Evidence: PMID 10827169

9. ammonia transport
   ammonium [extracellular] ⇌ ammonium [cytoplasm]
   Genes: ATO3 or MEP1 or MEP2 or MEP3
   Evidence: PMID 12966084

10. cytidine transport
   cytidine [extracellular] + H+ [extracellular] → cytidine [cytoplasm] + H+ [cytoplasm]
   Genes: FUN26
   Evidence: PMID 10827170

11. cytosine transport
   cytosine [extracellular] + H+ [extracellular] → cytosine [cytoplasm] + H+ [cytoplasm]
   Genes: FCY2 or FCY21 or FCY22 or TPN1

12. D-fructose transport
   D-fructose [extracellular] → D-fructose [cytoplasm]
   Genes: HXT15 or HXT7 or HXT6 or HXT3 or HXT13 or HXT10 or HXT4 or HXT1 or HXT5 or HXT8 or HXT9 or HXT16 or HXT2 or HXT17 or HXT11
   Note: equation curated (Issue #332)

13. D-lactate transport
   (R)-lactate [extracellular] + H+ [extracellular] ⇌ (R)-lactate [cytoplasm] + H+ [cytoplasm]
   Genes: JEN1

14. D-mannose transport
   D-mannose [extracellular] + H+ [extracellular] → D-mannose [cytoplasm] + H+ [cytoplasm]
   Genes: HXT15 or HXT7 or HXT1 or HXT6 or HXT3 or HXT13 or HXT10 or HXT5 or HXT8 or HXT9 or HXT16 or HXT17 or HXT11

15. folic acid transport
   folate [extracellular] ⇌ folate [cytoplasm]
   Evidence: PMID 15215118

16. glucose transport
   D-glucose [extracellular] → D-glucose [cytoplasm]
   Genes: HXT15 or MPH2 or HXT7 or HXT6 or HXT3 or STL1 or HXT13 or HXT10 or HXT4 or HXT1 or HXT5 or HXT8 or HXT9 or HXT16 or MPH3 or GAL2 or HXT2 or HXT17 or HXT11 or CIN10
   Evidence: PMID 10618490

17. glutathione transport
   glutathione [extracellular] → glutathione [cytoplasm]
   Genes: OPT1
   Evidence: PMID 10788431

18. glycerol transport
   glycerol [extracellular] + H+ [extracellular] → glycerol [cytoplasm] + H+ [cytoplasm]
   Genes: STL1 or GUP1 or GUP2
   Evidence: PMID 15703210, 21623372

19. glycine transport
   H+ [extracellular] + L-glycine [extracellular] ⇌ H+ [cytoplasm] + L-glycine [cytoplasm]
   Genes: AGP1 or GAP1 or TAT2 or PUT4 or DIP5
   Evidence: PMID 9573211

20. inositol transport
   H+ [extracellular] + myo-inositol [extracellular] → H+ [cytoplasm] + myo-inositol [cytoplasm]
   Genes: ITR1 or ITR2

21. iron (II) transport
   iron(2+) [extracellular] → iron(2+) [cytoplasm]
   Genes: FET4 or FET3
   Evidence: PMID 9115232

22. isoamyl acetate transport
   isoamyl acetate [cytoplasm] → isoamyl acetate [extracellular]
   Evidence: PMID 10653746

23. isobutyl acetate transport
   isobutyl acetate [cytoplasm] → isobutyl acetate [extracellular]
   Evidence: PMID 10653746

24. L-alanine transport
   H+ [extracellular] + L-alanine [extracellular] ⇌ H+ [cytoplasm] + L-alanine [cytoplasm]
   Genes: AGP1 or GAP1 or PUT4 or DIP5
   Evidence: PMID 7495881, 9489675

25. L-arganine transport
   H+ [extracellular] + L-arginine [extracellular] ⇌ H+ [cytoplasm] + L-arginine [cytoplasm]
   Genes: CAN1 or GAP1 or ALP1

26. L-asparagine transport
   H+ [extracellular] + L-asparagine [extracellular] ⇌ H+ [cytoplasm] + L-asparagine [cytoplasm]
   Genes: AGP1 or GNP1 or GAP1 or DIP5
   Evidence: PMID 8660458

27. L-aspartate transport
   H+ [extracellular] + L-aspartate [extracellular] ⇌ H+ [cytoplasm] + L-aspartate [cytoplasm]
   Genes: AGP3 or GAP1 or DIP5

28. L-carnitine transport
   (R)-carnitine [extracellular] ⇌ (R)-carnitine [cytoplasm]
   Genes: AGP2

29. L-cystine transport
   H+ [extracellular] + L-cysteine [extracellular] ⇌ H+ [cytoplasm] + L-cysteine [cytoplasm]
   Genes: BAP2 or TAT1 or AGP1 or BAP3 or GNP1 or GAP1 or TAT2
   Evidence: PMID 9573211

30. L-glutamate transport
   H+ [extracellular] + L-glutamate [extracellular] ⇌ H+ [cytoplasm] + L-glutamate [cytoplasm]
   Genes: AGP1 or AGP3 or GAP1 or DIP5

31. L-glutamine transport
   H+ [extracellular] + L-glutamine [extracellular] ⇌ H+ [cytoplasm] + L-glutamine [cytoplasm]
   Genes: AGP1 or GNP1 or GAP1 or DIP5

32. L-isoleucine transport
   H+ [extracellular] + L-isoleucine [extracellular] ⇌ H+ [cytoplasm] + L-isoleucine [cytoplasm]
   Genes: BAP2 or TAT1 or AGP1 or BAP3 or GAP1

33. L-lactate transport
   (S)-lactate [extracellular] + H+ [extracellular] → (S)-lactate [cytoplasm] + H+ [cytoplasm]
   Genes: JEN1
   Evidence: PMID 10198029

34. L-leucine transport
   H+ [extracellular] + L-leucine [extracellular] ⇌ H+ [cytoplasm] + L-leucine [cytoplasm]
   Genes: BAP2 or TAT1 or AGP1 or BAP3 or GNP1 or GAP1

35. L-lysine transport
   H+ [extracellular] + L-lysine [extracellular] ⇌ H+ [cytoplasm] + L-lysine [cytoplasm]
   Genes: GAP1 or LYP1

36. L-methionine transport
   H+ [extracellular] + L-methionine [extracellular] ⇌ H+ [cytoplasm] + L-methionine [cytoplasm]
   Genes: BAP2 or AGP1 or BAP3 or GNP1 or MUP1 or MUP3 or GAP1

37. L-phenylalanine transport
   H+ [extracellular] + L-phenylalanine [extracellular] ⇌ H+ [cytoplasm] + L-phenylalanine [cytoplasm]
   Genes: BAP2 or AGP1 or BAP3 or GAP1 or TAT2

38. L-proline transport
   H+ [extracellular] + L-proline [extracellular] ⇌ H+ [cytoplasm] + L-proline [cytoplasm]
   Genes: GAP1 or PUT4

39. L-serine transport
   H+ [extracellular] + L-serine [extracellular] ⇌ H+ [cytoplasm] + L-serine [cytoplasm]
   Genes: AGP1 or GNP1 or AGP3 or GAP1 or DIP5 or TMS1

40. L-threonine transport
   H+ [extracellular] + L-threonine [extracellular] ⇌ H+ [cytoplasm] + L-threonine [cytoplasm]
   Genes: AGP1 or GNP1 or GAP1
   Evidence: PMID 9489675

41. L-tryptophan transport
   H+ [extracellular] + L-tryptophan [extracellular] ⇌ H+ [cytoplasm] + L-tryptophan [cytoplasm]
   Genes: BAP2 or TAT1 or BAP3 or GAP1 or TAT2
   Evidence: PMID 9573211

42. L-tyrosine transport
   H+ [extracellular] + L-tyrosine [extracellular] ⇌ H+ [cytoplasm] + L-tyrosine [cytoplasm]
   Genes: BAP2 or TAT1 or AGP1 or BAP3 or GAP1 or TAT2

43. L-valine transport
   H+ [extracellular] + L-valine [extracellular] ⇌ H+ [cytoplasm] + L-valine [cytoplasm]
   Genes: BAP2 or TAT1 or AGP1 or BAP3 or GAP1

44. phenethyl acetate transport
   phenethyl acetate [cytoplasm] → phenethyl acetate [extracellular]
   Evidence: PMID 10653746

45. phosphate transport
   H+ [extracellular] + phosphate [extracellular] ⇌ H+ [cytoplasm] + phosphate [cytoplasm]
   Genes: PHO89 or PHO87 or PHO90 or PHO84 or PHO91

46. potassium transport
   H+ [extracellular] + potassium [extracellular] ⇌ H+ [cytoplasm] + potassium [cytoplasm]
   Genes: NHX1 or TRK1
   Evidence: PMID 3043197

47. putrescine transport
   H+ [cytoplasm] + putrescine [extracellular] ⇌ H+ [extracellular] + putrescine [cytoplasm]
   Genes: TPO1 or TPO4
   Evidence: PMID 9920864

48. pyridoxine symport
   H+ [extracellular] + pyridoxine [extracellular] ⇌ H+ [cytoplasm] + pyridoxine [cytoplasm]
   Genes: TPN1
   Evidence: PMID 12649274

49. pyruvate transport
   H+ [extracellular] + pyruvate [extracellular] ⇌ H+ [cytoplasm] + pyruvate [cytoplasm]
   Genes: JEN1

50. sodium proton antiporter
   H+ [extracellular] + sodium [cytoplasm] ⇌ H+ [cytoplasm] + sodium [extracellular]
   Genes: NHX1 or NHA1

51. spermidine transport
   H+ [cytoplasm] + spermidine [extracellular] ⇌ H+ [extracellular] + spermidine [cytoplasm]
   Genes: AGP2 or DUR3 or GAP1 or TPO1 or TPO4 or SAM3
   Evidence: PMID 17218313, 9920864

52. spermine transport
   H+ [cytoplasm] + spermine [extracellular] ⇌ H+ [extracellular] + spermine [cytoplasm]
   Genes: TPO2 or TPO1 or TPO4 or TPO3
   Evidence: PMID 9920864

53. sulfate uniport
   sulphate [extracellular] → sulphate [cytoplasm]
   Genes: SUL1 or SUL2

54. taurine transport
   taurine [cytoplasm] ⇌ taurine [extracellular]
   Evidence: PMID 8293962

55. water diffusion
   H2O [extracellular] ⇌ H2O [cytoplasm]
   Genes: AQY2 or AQY1
   Evidence: PMID 9765289

56. 2-isopropylmalate transport
   2-isopropylmalate [cytoplasm] ⇌ 2-isopropylmalate [extracellular]

57. 2-methyl-1-butanol transport
   2-methylbutanol [cytoplasm] ⇌ 2-methylbutanol [extracellular]

58. 2-methylbutanal transport
   2-methylbutanal [cytoplasm] ⇌ 2-methylbutanal [extracellular]

59. 2-methylpropanal transport
   isobutyraldehyde [cytoplasm] ⇌ isobutyraldehyde [extracellular]

60. 2-phenylethanol transport
   2-phenylethanol [extracellular] ⇌ 2-phenylethanol [cytoplasm]

61. 3-methyl-oxopentanoate trasport
   (S)-3-methyl-2-oxopentanoate [extracellular] ⇌ (S)-3-methyl-2-oxopentanoate [cytoplasm]

62. 3-methylbutanal transport
   3-methylbutanal [cytoplasm] ⇌ 3-methylbutanal [extracellular]
   Note: MetaNetX ID curated (PR #220)

63. 4-aminobenzoate transport
   4-aminobenzoate [cytoplasm] ⇌ 4-aminobenzoate [extracellular]

64. 7,8-diaminononanoate transport
   7,8-diaminononanoate [extracellular] ⇌ 7,8-diaminononanoate [cytoplasm]

65. acetaldehyde transport
   acetaldehyde [extracellular] ⇌ acetaldehyde [cytoplasm]

66. citrate transport
   citrate [extracellular] ⇌ citrate [cytoplasm]

67. CO2 transport
   CO2 [cytoplasm] ⇌ CO2 [extracellular]

68. D-glucosamine 6-phosphate uniport
   alpha-D-glucosamine 6-phosphate [extracellular] ⇌ alpha-D-glucosamine 6-phosphate [cytoplasm]

69. deoxyadenosine transport
   2'-deoxyadenosine [extracellular] → 2'-deoxyadenosine [cytoplasm]

70. deoxycytidine transport
   deoxycytidine [extracellular] → deoxycytidine [cytoplasm]

71. deoxyguanosine transport
   2'-deoxyguanosine [extracellular] → 2'-deoxyguanosine [cytoplasm]

72. deoxyinosine transport
   2'-deoxyinosine [extracellular] → 2'-deoxyinosine [cytoplasm]

73. dTTP uniport
   dTTP [extracellular] ⇌ dTTP [cytoplasm]

74. ethanol transport
   ethanol [cytoplasm] ⇌ ethanol [extracellular]

75. myristate (n-C14:0) transport
   myristate [extracellular] ⇌ myristate [cytoplasm]

76. formate transport
   formate [extracellular] ⇌ formate [cytoplasm]
   Genes: AQR1

77. formate transport
   fumarate [extracellular] ⇌ fumarate [cytoplasm]

78. glycoaldehyde transport
   glycolaldehyde [extracellular] ⇌ glycolaldehyde [cytoplasm]

79. guanosine transport
   guanosine [extracellular] → guanosine [cytoplasm]

80. H+ diffusion
   H+ [extracellular] → H+ [cytoplasm]

81. hypoxanthine transport
   hypoxanthine [extracellular] ⇌ hypoxanthine [cytoplasm]

82. indole-3-acetaldehyde transport
   indol-3-ylacetaldehyde [cytoplasm] ⇌ indol-3-ylacetaldehyde [extracellular]

83. inosine transport
   inosine [extracellular] → inosine [cytoplasm]

84. isoamyl alcohol transport
   isoamylol [cytoplasm] ⇌ isoamylol [extracellular]

85. isobutyl alcohol transport
   isobutanol [cytoplasm] ⇌ isobutanol [extracellular]

86. L-arabinitol transport
   L-arabinitol [extracellular] ⇌ L-arabinitol [cytoplasm]

87. L-homoserine transport
   L-homoserine [extracellular] ⇌ L-homoserine [cytoplasm]

88. L-malate transport
   (S)-malate [extracellular] ⇌ (S)-malate [cytoplasm]

89. alpha-ketoglutarate/malate transporter
   (S)-malate [extracellular] + 2-oxoglutarate [cytoplasm] ⇌ (S)-malate [cytoplasm] + 2-oxoglutarate [extracellular]

90. 2-oxoglutarate transport
   2-oxoglutarate [extracellular] ⇌ 2-oxoglutarate [cytoplasm]

91. L-sorbose transport
   L-sorbose [extracellular] ⇌ L-sorbose [cytoplasm]
   Genes: HXT15 or HXT7 or HXT6 or HXT3 or HXT13 or HXT10 or HXT4 or HXT5 or HXT8 or HXT9 or HXT16 or HXT17 or HXT11

92. NMN transport
   NMN [extracellular] → NMN [cytoplasm]

93. O2 transport
   oxygen [extracellular] ⇌ oxygen [cytoplasm]

94. oxaloacetate transport
   oxaloacetate [cytoplasm] ⇌ oxaloacetate [extracellular]

95. oxidized glutathione uniport
   glutathione disulfide [extracellular] → glutathione disulfide [cytoplasm]
   Genes: OPT1

96. PAP uniport
   adenosine 3',5'-bismonophosphate [extracellular] ⇌ adenosine 3',5'-bismonophosphate [cytoplasm]

97. phenylacetaldehyde transport
   phenylacetaldehyde [cytoplasm] ⇌ phenylacetaldehyde [extracellular]

98. succinate transport
   succinate [extracellular] ⇌ succinate [cytoplasm]

99. thymidine transport
   thymidine [extracellular] ⇌ thymidine [cytoplasm]

100. tryptophol transport
   tryptophol [cytoplasm] ⇌ tryptophol [extracellular]

101. xanthine transport
   9H-xanthine [extracellular] ⇌ 9H-xanthine [cytoplasm]

102. xanthosine transport
   xanthosine [extracellular] → xanthosine [cytoplasm]

103. 14-demethyllanosterol transport
   14-demethyllanosterol [extracellular] ⇌ 14-demethyllanosterol [cytoplasm]

104. ergosta-5,7,22,24(28)-tetraen-3beta-ol transport
   ergosta-5,7,22,24(28)-tetraen-3beta-ol [extracellular] ⇌ ergosta-5,7,22,24(28)-tetraen-3beta-ol [cytoplasm]

105. octanoate (n-C8:0) transport
   octanoate [extracellular] ⇌ octanoate [cytoplasm]

106. decanoate (n-C10:0) transport
   decanoate [extracellular] ⇌ decanoate [cytoplasm]

107. Sodium transport ATPase 5 (EC 3.6.3.7)
   ATP [cytoplasm] + H2O [cytoplasm] + sodium [cytoplasm] → ADP [cytoplasm] + H+ [cytoplasm] + phosphate [cytoplasm] + sodium [extracellular]
   Genes: ENA5 or ENA2 or ENA1
   Note: added after new annotation (PR #142)

108. Protein PNS1 (pH nine-sensitive protein 1)
   choline [cytoplasm] ⇌ choline [extracellular]
   Genes: PNS1
   Note: added after new annotation (PR #142)

109. glycerol 2-phosphate(2-) transport
   glycerol 2-phosphate(2-) [extracellular] ⇌ glycerol 2-phosphate(2-) [cytoplasm]
   Note: added after the Biolog update (PR #149); bigg:GLYC2Ptex;glycerol 2-phosphate(2-)_P Source | MetaNetX ID curated (PR #220)

110. L-Threonine phosphate transport in via proton symport
   H+ [extracellular] + O-phospho-L-threonine [extracellular] ⇌ H+ [cytoplasm] + O-phospho-L-threonine [cytoplasm]
   Note: added after the Biolog update (PR #149); seed:rxn11407;O-phospho-L-threonine_P Source

111. Guanosine transport via proton symport
   H+ [extracellular] + guanosine 2'-monophosphate [extracellular] ⇌ H+ [cytoplasm] + guanosine 2'-monophosphate [cytoplasm]
   Note: added after the Biolog update (PR #149); guanosine 2'-monophosphate_P Source

112. Guanosine transport via proton symport(for 3'-GMP)
   H+ [extracellular] + 3'-GMP [extracellular] ⇌ H+ [cytoplasm] + 3'-GMP [cytoplasm]
   Note: added after the Biolog update (PR #149); 3'-GMP_P Source

113. 2-Phosphoglycolate transport in/out via proton symport
   H+ [extracellular] + 2-phosphoglycolate [extracellular] ⇌ H+ [cytoplasm] + 2-phosphoglycolate [cytoplasm]
   Note: added after the Biolog update (PR #149); seed:rxn05473;2-phosphoglycolate_P Source

114. cysteamine S-phosphate transport via proton symport
   cysteamine S-phosphate [extracellular] ⇌ cysteamine S-phosphate [cytoplasm]
   Note: added after the Biolog update (PR #149); cysteamine S-phosphate_P Source

115. 2-aminobutyrate transport
   H+ [extracellular] + 2-aminobutanoate [extracellular] ⇌ H+ [cytoplasm] + 2-aminobutanoate [cytoplasm]
   Note: added after the Biolog update (PR #149); 2-aminobutanoate_N Source

116. Uridine 2'-phosphate transport in via proton symport
   H+ [extracellular] + uridine 2'-phosphate [extracellular] ⇌ H+ [cytoplasm] + uridine 2'-phosphate [cytoplasm]
   Note: added after the Biolog update (PR #149); seed:rxn11403;uridine 2'-phosphate_P Source

117. 3'-UMP transport in via proton symport
   H+ [extracellular] + 3'-UMP [extracellular] ⇌ H+ [cytoplasm] + 3'-UMP [cytoplasm]
   Note: added after the Biolog update (PR #149); seed:rxn05480;3'-UMP_P Source

118. N-phosphocreatine transport
   H+ [extracellular] + N-phosphocreatine [extracellular] ⇌ H+ [cytoplasm] + N-phosphocreatine [cytoplasm]
   Note: added after the Biolog update (PR #149); N-phosphocreatine_P Source

119. creatinine transport
   H+ [extracellular] + creatinine [extracellular] ⇌ H+ [cytoplasm] + creatinine [cytoplasm]
   Note: added after the Biolog update (PR #149); N-phosphocreatine_P Source

120. L-arginine phosphate transport in/out via proton symport
   H+ [extracellular] + N(omega)-phospho-L-arginine [extracellular] ⇌ H+ [cytoplasm] + N(omega)-phospho-L-arginine [cytoplasm]
   Note: added after the Biolog update (PR #149); seed:rxn05502;N(omega)-phospho-L-arginine_P Source

121. Tripolyphosphate transport in via proton symport
   H+ [extracellular] + triphosphate [extracellular] ⇌ H+ [cytoplasm] + triphosphate [cytoplasm]
   Note: added after the Biolog update (PR #149); seed:rxn05717;triphosphate_P Source

122. Cytidine- 2'- Monophosphate transport in via proton symport
   H+ [extracellular] + cytidine 2'-phosphate [extracellular] ⇌ H+ [cytoplasm] + cytidine 2'-phosphate [cytoplasm]
   Note: added after the Biolog update (PR #149); seed:rxn05724;cytidine 2'-phosphate_P Source

123. 2',3'-Cyclic UMP transport in via proton symport
   H+ [extracellular] + 2',3'-cyclic UMP [extracellular] ⇌ H+ [cytoplasm] + 2',3'-cyclic UMP [cytoplasm]
   Note: added after the Biolog update (PR #149); seed:rxn11402;2',3'-cyclic UMP_P Source

124. 3-Sulfino-L-alanine transport via proton antiport
   H+ [extracellular] + 3-sulfino-L-alanine [extracellular] ⇌ H+ [cytoplasm] + 3-sulfino-L-alanine [cytoplasm]
   Note: added after the Biolog update (PR #149); seed:rxn12567;3-sulfino-L-alanine_S Source

125. 3AMP transport via diffusion (extracellular to periplasm)
   3'-AMP [extracellular] ⇌ 3'-AMP [cytoplasm]
   Note: added after the Biolog update (PR #149); seed:rxn07973;3'-AMP_P Source

126. Palatinose transport in via proton symport
   H+ [extracellular] + 6-O-alpha-D-glucopyranosyl-D-fructofuranose [extracellular] ⇌ H+ [cytoplasm] + 6-O-alpha-D-glucopyranosyl-D-fructofuranose [cytoplasm]
   Note: added after the Biolog update (PR #149); seed:rxn05629;6-O-alpha-D-glucopyranosyl-D-fructofuranose_C Source

127. Acetylcysteine transport via proton symport
   H+ [extracellular] + N-acetyl-L-cysteine [extracellular] ⇌ H+ [cytoplasm] + N-acetyl-L-cysteine [cytoplasm]
   Note: added after the Biolog update (PR #149); seed:rxn12528;N-acetyl-L-cysteine_S Source

128. etrathionate transport via diffusion
   tetrathionate [extracellular] ⇌ tetrathionate [cytoplasm]
   Note: added after the Biolog update (PR #149); bigg:TETtex;tetrathionate_S Source

129. 5-Dehydro-D-gluconate transport via proton symport
   H+ [extracellular] + 5-dehydro-D-gluconate [extracellular] ⇌ H+ [cytoplasm] + 5-dehydro-D-gluconate [cytoplasm]
   Note: added after the Biolog update (PR #149); rhea:28819;5-dehydro-D-gluconate_C Source

130. 2',3'-Cyclic CMP transport in via proton symport
   H+ [extracellular] + 2',3'-cyclic CMP [extracellular] ⇌ H+ [cytoplasm] + 2',3'-cyclic CMP [cytoplasm]
   Note: added after the Biolog update (PR #149); seed:rxn11401;2',3'-cyclic CMP_P Source

131. Methanol diffusion
   methanol [cytoplasm] → methanol [extracellular]
   Note: added after the Biolog update (PR #149); rhea:34871;methyl alpha-D-glucopyranoside_C Source

132. alpha-Methyl-D-glucoside transport via proton symport
   H+ [extracellular] + methyl alpha-D-glucopyranoside [extracellular] ⇌ H+ [cytoplasm] + methyl alpha-D-glucopyranoside [cytoplasm]
   Note: added after the Biolog update (PR #149); seed:rxn12524;methyl alpha-D-glucopyranoside_C Source | MetaNetX ID curated (PR #220)

133. D-tagatose uptake via diffusion
   D-tagatose [extracellular] ⇌ D-tagatose [cytoplasm]
   Genes: HXT15 or HXT7 or HXT6 or HXT3 or HXT13 or HXT10 or HXT4 or HXT1 or HXT5 or HXT8 or HXT9 or HXT16 or HXT2 or HXT17 or HXT11
   Note: added after the Biolog update (PR #149); D-tagatose_C Source

134. glycerol 1-phosphate transport
   glycerol 1-phosphate [extracellular] ⇌ glycerol 1-phosphate [cytoplasm]
   Note: added after the Biolog update (PR #149); glycerol 1-phosphate_P Source

135. D-O-Phosphoserine transport in/out via proton symport
   H+ [extracellular] + O-phosphonatooxy-D-serine(2-) [extracellular] ⇌ H+ [cytoplasm] + O-phosphonatooxy-D-serine(2-) [cytoplasm]
   Note: added after the Biolog update (PR #149); seed:rxn05639;O-phosphonatooxy-D-serine(2-)_P Source

136. L-Cysteate transport via proton symport
   H+ [extracellular] + L-cysteate [extracellular] ⇌ H+ [cytoplasm] + L-cysteate [cytoplasm]
   Note: added after the Biolog update (PR #149); seed:rxn12602;L-cysteate_S Source

137. 2-Hydroxyethanesulfonate transport via proton symport
   H+ [extracellular] + 2-hydroxyethane-1-sulfonate [extracellular] ⇌ H+ [cytoplasm] + 2-hydroxyethane-1-sulfonate [cytoplasm]
   Note: added after the Biolog update (PR #149); seed:rxn12535;2-hydroxyethane-1-sulfonate_S Source

138. 3-Oxalomalate transport via proton symport
   H+ [extracellular] + 3-oxalomalate(3-) [extracellular] ⇌ H+ [cytoplasm] + 3-oxalomalate(3-) [cytoplasm]
   Note: added after the Biolog update (PR #149); seed:rxn12545;3-oxalomalate(3-)_C Source

139. N-Acetylmethionine transport via proton symport
   H+ [extracellular] + N(alpha)-acetyl-L-methionine [extracellular] ⇌ H+ [cytoplasm] + N(alpha)-acetyl-L-methionine [cytoplasm]
   Note: added after the Biolog update (PR #149); seed:rxn12570;N(alpha)-acetyl-L-methionine_S Source

140. Phosphotyrosine transport via proton symport
   H+ [extracellular] + O(4)-phospho-L-tyrosine [extracellular] ⇌ H+ [cytoplasm] + O(4)-phospho-L-tyrosine [cytoplasm]
   Note: added after the Biolog update (PR #149); seed:rxn12580;O(4)-phospho-L-tyrosine_P Source

141. thymidine 3-monophosphate transport
   thymidine 3'-monophosphate [extracellular] ⇌ thymidine 3'-monophosphate [cytoplasm]
   Note: added after the Biolog update (PR #149); thymidine 3'-monophosphate_P Source

142. thymidine 5-monophosphate transport
   thymidine 5'-monophosphate [extracellular] ⇌ thymidine 5'-monophosphate [cytoplasm]
   Note: added after the Biolog update (PR #149); thymidine 5'-monophosphate_P Source

143. 23cGMP transport via diffusion (extracellular to periplasm)
   2',3'-cyclic GMP [extracellular] ⇌ 2',3'-cyclic GMP [cytoplasm]
   Note: added after the Biolog update (PR #149); seed:rxn07927;2',3'-cyclic GMP_P Source

144. D-Glycerate 2-phosphate transport in/out via proton symport
   H+ [extracellular] + 2-phospho-D-glyceric acid [extracellular] ⇌ 2-phospho-D-glyceric acid [cytoplasm] + H+ [cytoplasm]
   Note: added after the Biolog update (PR #149); seed:rxn05474;2-phospho-D-glyceric acid_P Source

145. 3-Phospho-D-glycerate transport in/out via proton symport
   H+ [extracellular] + 3-phosphonato-D-glycerate(3-) [extracellular] ⇌ 3-phosphonato-D-glycerate(3-) [cytoplasm] + H+ [cytoplasm]
   Note: added after the Biolog update (PR #149); seed:rxn05479;3-phosphonato-D-glycerate(3-)_P Source

146. D-glucose 1-phosphate transport via diffusion
   D-glucose 1-phosphate [extracellular] ⇌ D-glucose 1-phosphate [cytoplasm]
   Note: added after the Biolog update (PR #149); seed:rxn08545;D-glucose 1-phosphate_P Source

147. carbamoyl phosphate nuclear transport via diffusion
   carbamoyl phosphate [extracellular] ⇌ carbamoyl phosphate [cytoplasm]
   Note: added after the Biolog update (PR #149); seed:rxn09823;carbamoyl phosphate_P Source

148. O-Phospho-L-serine transport in via proton symport
   H+ [extracellular] + 3-phospho-serine [extracellular] ⇌ 3-phospho-serine [cytoplasm] + H+ [cytoplasm]
   Note: added after the Biolog update (PR #149); seed:rxn05640;3-phospho-serine_P Source

149. GMP transport via proton symport
   H+ [extracellular] + GMP [extracellular] ⇌ GMP [cytoplasm] + H+ [cytoplasm]
   Note: added after the Biolog update (PR #149); seed:rxn05471;GMP_P Source

150. myo-inositol phosphate transport via diffusion (extracellular to periplasm)
   myo-inositol hexakisphosphate [extracellular] ⇌ myo-inositol hexakisphosphate [cytoplasm]
   Note: added after the Biolog update (PR #149); seed:rxn08925;myo-inositol hexakisphosphate_P Source

151. D-glucose 6-phosphate transport
   D-glucose 6-phosphate [extracellular] ⇌ D-glucose 6-phosphate [cytoplasm]
   Note: added after the Biolog update (PR #149); bigg:G6Ptex;D-glucose 6-phosphate_P Source | MetaNetX ID curated (PR #220)

152. UMP transport
   UMP [extracellular] ⇌ UMP [cytoplasm]
   Note: added after the Biolog update (PR #149); rhea:27926;UMP_P Source

153. Phosphoenolpyruvate transport in via proton symport
   H+ [extracellular] + phosphoenolpyruvate [extracellular] ⇌ H+ [cytoplasm] + phosphoenolpyruvate [cytoplasm]
   Note: added after the Biolog update (PR #149); seed:rxn05630;phosphoenolpyruvate_P Source

154. Mannose 6-phosphate transport via diffusion (extracellular to periplasm)
   D-mannose 6-phosphate [extracellular] ⇌ D-mannose 6-phosphate [cytoplasm]
   Note: added after the Biolog update (PR #149); seed:rxn08880;D-mannose 6-phosphate_P Source

155. O-Phosphoryl-Ethanolamine transport in via proton symport
   H+ [extracellular] + O-phosphoethanolamine [extracellular] ⇌ H+ [cytoplasm] + O-phosphoethanolamine [cytoplasm]
   Genes: DNF2
   Note: added after the Biolog update (PR #149); seed:rxn05716;O-phosphoethanolamine_P Source

156. 6-Phospho-D-gluconate transport in/out via proton symport
   H+ [extracellular] + 6-phospho-D-gluconate [extracellular] ⇌ 6-phospho-D-gluconate [cytoplasm] + H+ [cytoplasm]
   Note: added after the Biolog update (PR #149); seed:rxn05482;6-phospho-D-gluconate_P Source

157. MAN1P transport in/out via proton symport
   H+ [extracellular] + D-mannose 1-phosphate [extracellular] ⇌ D-mannose 1-phosphate [cytoplasm] + H+ [cytoplasm]
   Note: added after the Biolog update (PR #149); seed:rxn05609;D-mannose 1-phosphate_P Source

158. Pyrophosphate transport in via proton symport
   2 H+ [extracellular] + diphosphate [extracellular] ⇌ diphosphate [cytoplasm] + 2 H+ [cytoplasm]
   Note: added after the Biolog update (PR #149); seed:rxn11395;diphosphate_P Source

159. Choline phosphate intracellular transport
   choline phosphate [extracellular] ⇌ choline phosphate [cytoplasm]
   Note: added after the Biolog update (PR #149); choline phosphate_P Source

160. thiosulfate transport
   thiosulfate [extracellular] ⇌ thiosulfate [cytoplasm]
   Note: added after the Biolog update (PR #149); rhea:32807;thiosulfate_S Source

161. AMP transport in/out via proton symport
   H+ [extracellular] + AMP [extracellular] ⇌ AMP [cytoplasm] + H+ [cytoplasm]
   Note: added after the Biolog update (PR #149); seed:rxn05497;AMP_P Source

162. 23cAMP transport via diffusion (extracellular to periplasm)
   2',3'-cyclic AMP [extracellular] ⇌ 2',3'-cyclic AMP [cytoplasm]
   Note: added after the Biolog update (PR #149); seed:rxn07925;2',3'-cyclic AMP_P Source

163. Adenosine- 2'-Monophosphate transport in via proton symport
   H+ [extracellular] + adenosine 2'-phosphate [extracellular] ⇌ adenosine 2'-phosphate [cytoplasm] + H+ [cytoplasm]
   Note: added after the Biolog update (PR #149); seed:rxn05721;CMP_P Source

164. CMP transport in/out via proton symport
   H+ [extracellular] + CMP [extracellular] ⇌ CMP [cytoplasm] + H+ [cytoplasm]
   Note: added after the Biolog update (PR #149); seed:rxn05525;CMP_P Source

165. D-glucosamine transport via diffusion (extracellular to periplasm)
   D-Glucosamine [extracellular] ⇌ D-Glucosamine [cytoplasm]
   Note: added after the Biolog update (PR #149); seed:rxn08593;D-Glucosamine_C Source

166. Dihydroxyacetone transport via facilitated diffusion
   glycerone [extracellular] ⇌ glycerone [cytoplasm]
   Note: added after the Biolog update (PR #149); seed:rxn05532;glycerone_C Source

167. N-acetyl-L-glutamate transport
   N-acetyl-L-glutamate [extracellular] ⇌ N-acetyl-L-glutamate [cytoplasm]
   Note: added after the Biolog update (PR #149); N-acetyl-L-glutamate_N Source

168. Lipoamide transport via proton symport
   H+ [extracellular] + lipoamide [extracellular] ⇌ H+ [cytoplasm] + lipoamide [cytoplasm]
   Note: added after the Biolog update (PR #149); seed:rxn12577;lipoamide_S Source

169. L-methionine S-oxide transport via diffusion (extracellular)
   L-Methionine S-oxide [extracellular] ⇌ L-Methionine S-oxide [cytoplasm]
   Note: added after the Biolog update (PR #149); seed:rxn08915;L-Methionine S-oxide_S Source

170. Cysteamine transport via proton antiport
   H+ [extracellular] + cysteamine [extracellular] ⇌ H+ [cytoplasm] + cysteamine [cytoplasm]
   Note: added after the Biolog update (PR #149); seed:rxn12622;cysteamine S-phosphate_P Source

171. Ca(2+) transport
   H+ [extracellular] + Ca(2+) [extracellular] ⇌ H+ [cytoplasm] + Ca(2+) [cytoplasm]
   Genes: SMF1
   Note: added for BiomassUpdate (PR #174)

172. chloride transport
   chloride [extracellular] ⇌ chloride [cytoplasm]
   Genes: BOR1
   Note: added for BiomassUpdate (PR #174)

173. Cu2(+) transport
   H+ [extracellular] + Cu2(+) [extracellular] ⇌ H+ [cytoplasm] + Cu2(+) [cytoplasm]
   Genes: SMF1
   Note: added for BiomassUpdate (PR #174)

174. Mn(2+) transport
   H+ [extracellular] + Mn(2+) [extracellular] ⇌ H+ [cytoplasm] + Mn(2+) [cytoplasm]
   Genes: ALR1
   Note: added for BiomassUpdate (PR #174)

175. Zn(2+) transport
   H+ [extracellular] + Zn(2+) [extracellular] ⇌ H+ [cytoplasm] + Zn(2+) [cytoplasm]
   Genes: ZRT1 or ZRT2
   Note: added for BiomassUpdate (PR #174)

176. Mg(2+) transport
   H+ [extracellular] + Mg(2+) [extracellular] ⇌ H+ [cytoplasm] + Mg(2+) [cytoplasm]
   Genes: HIP1 or ALR1
   Note: added for BiomassUpdate (PR #174)

177. ethyl hexanoate transport
   ethyl hexanoate [cytoplasm] ⇌ ethyl hexanoate [extracellular]
   Note: added for FA ester pathways (PR #190)

178. ethyl octanoate transport
   ethyl octanoate [cytoplasm] ⇌ ethyl octanoate [extracellular]
   Note: added for FA ester pathways (PR #190)

179. ethyl butanoate transport
   ethyl butanoate [cytoplasm] ⇌ ethyl butanoate [extracellular]
   Note: added for FA ester pathways (PR #190)

180. hexyl acetate transport
   hexyl acetate [cytoplasm] → hexyl acetate [extracellular]
   Note: added for FA ester pathways (PR #190)

181. ethyl decanoate transport
   ethyl decanoate [cytoplasm] → ethyl decanoate [extracellular]
   Note: added for FA ester pathways (PR #190)

182. propanal transport, cytosol
   propanal [cytoplasm] ⇌ propanal [extracellular]
   Note: added for FA ester pathways (PR #190)

183. 1-propyl alcohol transport, cytosol
   propanol [cytoplasm] ⇌ propanol [extracellular]
   Note: added for FA ester pathways (PR #190)

184. methional transport, cytosol
   methional [cytoplasm] ⇌ methional [extracellular]
   Note: added for FA ester pathways (PR #190)

185. methionol transport, cytosol
   methionol [cytoplasm] ⇌ methionol [extracellular]
   Note: added for FA ester pathways (PR #190)

186. (4-hydroxyphenyl)acetaldehyde transport, cytosol
   (4-hydroxyphenyl)acetaldehyde [cytoplasm] ⇌ (4-hydroxyphenyl)acetaldehyde [extracellular]
   Note: added for FA ester pathways (PR #190)

187. tyrosol transport, cytosol
   tyrosol [cytoplasm] ⇌ tyrosol [extracellular]
   Note: added for FA ester pathways (PR #190)

188. tyrosyl acetate transport
   tyrosyl acetate [cytoplasm] → tyrosyl acetate [extracellular]
   Note: added for FA ester pathways (PR #190)

189. methionyl acetate transport
   methionyl acetate [cytoplasm] → methionyl acetate [extracellular]
   Note: added for FA ester pathways (PR #190)

190. propyl acetate transport
   propyl acetate [cytoplasm] → propyl acetate [extracellular]
   Note: added for FA ester pathways (PR #190)

191. ethyl propionate transport
   ethyl propionate [cytoplasm] → ethyl propionate [extracellular]
   Genes: AQR1 or JEN1
   Note: added for FA ester pathways (PR #190)

192. ethyl-(2S)-lactate transport
   ethyl (2S)-lactate [cytoplasm] ⇌ ethyl (2S)-lactate [extracellular]
   Note: Volatile esters and polyphosphate curation (PR #337)

193. ethyl-(2R)-lactate transport
   ethyl (2R)-lactate [cytoplasm] ⇌ ethyl (2R)-lactate [extracellular]
   Note: Volatile esters and polyphosphate curation (PR #337)

194. diethyl-succinate transport
   diethyl succinate [cytoplasm] ⇌ diethyl succinate [extracellular]
   Note: Volatile esters and polyphosphate curation (PR #337)

195. monoethyl-succinate transport
   monoethyl succinate [cytoplasm] ⇌ monoethyl succinate [extracellular]
   Note: Volatile esters and polyphosphate curation (PR #337)

196. ethyl-benzoate transport
   ethyl benzoate [cytoplasm] ⇌ ethyl benzoate [extracellular]
   Note: Volatile esters and polyphosphate curation (PR #337)

197. ethyl-pyruvate transport
   ethyl pyruvate [cytoplasm] ⇌ ethyl pyruvate [extracellular]
   Note: Volatile esters and polyphosphate curation (PR #337)

198. benzyl-acetate transport
   benzyl acetate [cytoplasm] ⇌ benzyl acetate [extracellular]
   Note: Volatile esters and polyphosphate curation (PR #337)

199. ethyl-isobutyrate transport
   ethyl isobutyrate [cytoplasm] ⇌ ethyl isobutyrate [extracellular]
   Note: Volatile esters and polyphosphate curation (PR #337)

200. ethyl-2-methylbutyrate transport
   ethyl 2-methylbutyrate [cytoplasm] ⇌ ethyl 2-methylbutyrate [extracellular]
   Note: Volatile esters and polyphosphate curation (PR #337)

Subsystem: Transport [c, e]